AGORA2 Escherichia coli KTE70: Glycine, serine, alanine, and threonine metabolism
Organism: Escherichia coli KTE70
21 reactions and 38 genes.

1. O3-Acetyl-L-serine acetate-lyase (adding 3,4-dihydroxypyridin-1-yl) (ALSAR)
   3,4-Dihydroxypyridine + O-Acetyl-L-serine <-> 3-(3,4-Dihydroxypyridin-1-yl)-L-alanine + Acetate + 2 H+  (cytosol)
   Genes: WP_000066002.1 or A1UC_RS12025

2. aspartate kinase, irreversible (ASPKi)
   L-aspartate + ATP -> 4-Phospho-L-aspartate + ADP  (cytosol)
   Genes: 1182677.3.131.peg or 1182677.3.4909.peg or 1182677.3.4999.peg

3. aspartate-semialdehyde dehydrogenase (ASAD), EC 1.2.1.11
   L-Aspartate 4-semialdehyde + NADP+ + phosphate <-> 4-Phospho-L-aspartate + H+ + NADPH  (cytosol)
   Genes: 1182677.3.3056_2.peg or 1182677.3.4319_2.peg
   MetaNetX MNXR832

4. choline dehydrogenase (CHOLD), EC 1.1.1.-, 1.1.1.1
   Choline + NAD+ -> betaine aldehyde + H+ + NADH  (cytosol)
   Genes: A1UC_RS07250 or WP_000135343.1 or A1UC_RS18095 or A1UC_RS18850 or WP_001058802.1 or A1UC_RS08800 or A1UC_RS05040
   Rhea 33054; KEGG R08557; MetaNetX MNXR96697

5. homoserine dehydrogenase (NADH) (HSDx), EC 1.1.1.3
   L-homoserine + NAD+ <-> L-Aspartate 4-semialdehyde + H+ + NADH  (cytosol)
   Genes: 1182677.3.131_1.peg or 1182677.3.4909_1.peg
   MetaNetX MNXR3044

6. homoserine dehydrogenase (NADPH) (HSDy), EC 1.1.1.3
   L-homoserine + NADP+ <-> L-Aspartate 4-semialdehyde + H+ + NADPH  (cytosol)
   Genes: 1182677.3.131.peg or 1182677.3.4909.peg
   MetaNetX MNXR3045

7. homoserine kinase (HSK), EC 2.7.1.39
   ATP + L-homoserine -> ADP + H+ + O-phosphonato-L-homoserine(2-)  (cytosol)
   Genes: 1182677.3.132_6.peg
   Rhea 13988; KEGG R01771; MetaNetX MNXR100737

8. Threonine Synthase (THRS), EC 4.2.3.1
   H2O + O-phosphonato-L-homoserine(2-) -> phosphate + L-threonine  (cytosol)
   Genes: 1182677.3.133.peg
   KEGG R01466; MetaNetX MNXR104846

9. Threonine aldolase (THRAi)
   L-threonine -> Acetaldehyde + Glycine  (cytosol)
   Genes: 1182677.3.1123.peg

10. glycine-cleavage complex (GCCa), EC 1.4.4.2
   Glycine + H+ + Lipoylprotein -> S-Aminomethyldihydrolipoylprotein + CO2  (cytosol)
   Genes: A1UC_RS12785
   MetaNetX MNXR55549

11. glycine cleavage complex (GCCb), EC 2.1.2.10
   S-Aminomethyldihydrolipoylprotein + 5,6,7,8-Tetrahydrofolate -> Dihydrolipolprotein + 5,10-Methylenetetrahydrofolate + Ammonium  (cytosol)
   Genes: (A1UC_RS12780 and A1UC_RS12775) or (A1UC_RS14670 or WP_001028626.1)
   MetaNetX MNXR82977

12. glycine-cleavage complex (GCCc), EC 1.8.1.4
   Dihydrolipolprotein + NAD+ -> H+ + Lipoylprotein + NADH  (cytosol)
   Genes: A1UC_RS24155 or (A1UC_RS12785 and A1UC_RS12780) or (unknown gene and A1UC_RS12780 and unknown gene)
   MetaNetX MNXR2572

13. Glycine Hydroxymethyltransferase, Reversible (GHMT2r), EC 2.1.2.1
   L-serine + 5,6,7,8-Tetrahydrofolate <-> Glycine + H2O + 5,10-Methylenetetrahydrofolate  (cytosol)
   Genes: 1182677.3.3285.peg
   Rhea 15484; KEGG R00945; MetaNetX MNXR100142

14. glycine C-acetyltransferase (GLYAT), EC 2.3.1.29
   Acetyl-CoA + Glycine <-> L-2-amino-3-oxobutanoic acid + CoA  (cytosol)
   Genes: 1182677.3.4554_4.peg
   MetaNetX MNXR69171

15. L-threonine dehydrogenase (THRD), EC 1.1.1.103
   NAD+ + L-threonine -> L-2-amino-3-oxobutanoic acid + H+ + NADH  (cytosol)
   Genes: 1182677.3.4553.peg
   MetaNetX MNXR69968

16. L-Threonine Deaminase (THRD_L), EC 4.3.1.19
   L-threonine -> 2-Oxobutanoate + Ammonium  (cytosol)
   Genes: 1182677.3.4013_2.peg or 1182677.3.4685_3.peg
   KEGG R00996; MetaNetX MNXR104714

17. O-carbamoyl-L-serine ammonia-lyase (decarboxylating; pyruvate-forming) (OCSERAL)
   H2O + H+ + O-Carbamoyl-L-serine <-> CO2 + 2 Ammonium + Pyruvate  (cytosol)
   Genes: WP_000626404.1

18. 3-Phospho-D-glycerateNAD+ 2-oxidoreductase (PGCDr), EC 1.1.1.95
   3-Phospho-D-glycerate + NAD+ <-> 3-phosphonatooxypyruvate(3-) + H+ + NADH  (cytosol)
   Genes: 1182677.3.1870.peg or 1182677.3.2696.peg or 1182677.3.3548.peg
   MetaNetX MNXR4184

19. Phosphoserine Transaminase (PSERT), EC 2.6.1.52
   3-phosphonatooxypyruvate(3-) + L-glutamate -> 2-Oxoglutarate + O-Phospho-L-serine  (cytosol)
   Genes: 1182677.3.2809_2.peg
   Rhea 14332; KEGG R04173; MetaNetX MNXR103225

20. Phosphoserine Phosphatase (L-Serine) (PSP_L), EC 3.1.3.3
   H2O + O-Phospho-L-serine -> phosphate + L-serine  (cytosol)
   Genes: 1182677.3.113_4.peg
   Rhea 21211; KEGG R00582; MetaNetX MNXR103260

21. d_Serine deaminase (SERD_D), EC 4.3.1.18
   D-serine -> Ammonium + Pyruvate  (cytosol)
   Genes: WP_001571722.1 or A1UC_RS15300
   MetaNetX MNXR84189